Transport, periplasmatic in Escherichia coli P0305260 6 (part 3 of 5)
Subsystem of AGORA2 Escherichia coli P0305260 6, a genome-scale metabolic model of Escherichia coli P0305260 6, version 2.01. It holds 1143 reactions.

451. Dihydroxyvoriconazole Glucuronide diffusion extracellular to periplasm
   Dihydroxyvoriconazole Glucuronide [extracellular space] <=> Dihydroxyvoriconazole Glucuronide [periplasm]

452. Glucuronate transport in via proton symport Dihydroxyvoriconazole Glucuronide, periplasmatic
   Dihydroxyvoriconazole Glucuronide [periplasm] + proton [periplasm] => Dihydroxyvoriconazole Glucuronide [cytosol] + proton [cytosol]

453. beta-glucuronidase reaction product export Dihydroxyvoriconazole, periplasmatic
   Dihydroxyvoriconazole [cytosol] => Dihydroxyvoriconazole [periplasm]

454. Dihydroxyvoriconazole diffusion extracellular to periplasm
   Dihydroxyvoriconazole [extracellular space] <=> Dihydroxyvoriconazole [periplasm]

455. 2-deoxy-D-ribose diffusion extracellular to periplasm
   2-deoxy-D-ribose [extracellular space] <=> 2-deoxy-D-ribose [periplasm]

456. Deoxyribose transport via ABC system, periplasmatic
   ATP [cytosol] + 2-deoxy-D-ribose [periplasm] + Water [cytosol] => ADP [cytosol] + 2-deoxy-D-ribose [cytosol] + proton [cytosol] + hydrogenphosphate [cytosol]

457. Deoxyuridine diffusion extracellular to periplasm
   Deoxyuridine [extracellular space] <=> Deoxyuridine [periplasm]

458. deoxyuridine transport in via proton symport, periplasmatic
   Deoxyuridine [periplasm] + proton [periplasm] => Deoxyuridine [cytosol] + proton [cytosol]

459. Dextrorphan O-Glucuronide diffusion extracellular to periplasm
   Dextrorphan O-Glucuronide [extracellular space] <=> Dextrorphan O-Glucuronide [periplasm]

460. Glucuronate transport in via proton symport Dextrorphan O-Glucuronide, periplasmatic
   Dextrorphan O-Glucuronide [periplasm] + proton [periplasm] => Dextrorphan O-Glucuronide [cytosol] + proton [cytosol]

461. beta-glucuronidase reaction product export Dextrorphan, periplasmatic
   Dextrorphan [cytosol] => Dextrorphan [periplasm]

462. Dextrorphan diffusion extracellular to periplasm
   Dextrorphan [extracellular space] <=> Dextrorphan [periplasm]

463. Efavirenz Glucuronide diffusion extracellular to periplasm
   Efavirenz Glucuronide [extracellular space] <=> Efavirenz Glucuronide [periplasm]

464. Glucuronate transport in via proton symport Efavirenz Glucuronide, periplasmatic
   Efavirenz Glucuronide [periplasm] + proton [periplasm] => Efavirenz Glucuronide [cytosol] + proton [cytosol]

465. beta-glucuronidase reaction product export Efavirenz, periplasmatic
   Efavirenz [cytosol] => Efavirenz [periplasm]

466. Efavirenz diffusion extracellular to periplasm
   Efavirenz [extracellular space] <=> Efavirenz [periplasm]

467. Eltrombopag Glucuronide (M2) diffusion extracellular to periplasm
   Eltrombopag Glucuronide (M2) [extracellular space] <=> Eltrombopag Glucuronide (M2) [periplasm]

468. Glucuronate transport in via proton symport Eltrombopag Glucuronide (M2), periplasmatic
   Eltrombopag Glucuronide (M2) [periplasm] + proton [periplasm] => Eltrombopag Glucuronide (M2) [cytosol] + proton [cytosol]

469. Eltrombopag M3 (Glucuronide Conjugate) diffusion extracellular to periplasm
   Eltrombopag M3 (Glucuronide Conjugate) [extracellular space] <=> Eltrombopag M3 (Glucuronide Conjugate) [periplasm]

470. Glucuronate transport in via proton symport Eltrombopag M3 (Glucuronide Conjugate), periplasmatic
   Eltrombopag M3 (Glucuronide Conjugate) [periplasm] + proton [periplasm] => Eltrombopag M3 (Glucuronide Conjugate) [cytosol] + proton [cytosol]

471. Eltrombopag M4 (Glucuronide Conjugate) diffusion extracellular to periplasm
   Eltrombopag M4 (Glucuronide Conjugate) [extracellular space] <=> Eltrombopag M4 (Glucuronide Conjugate) [periplasm]

472. Glucuronate transport in via proton symport Eltrombopag M4 (Glucuronide Conjugate), periplasmatic
   Eltrombopag M4 (Glucuronide Conjugate) [periplasm] + proton [periplasm] => Eltrombopag M4 (Glucuronide Conjugate) [cytosol] + proton [cytosol]

473. beta-glucuronidase reaction product export Eltrombopag, periplasmatic
   Eltrombopag [cytosol] => Eltrombopag [periplasm]

474. Eltrombopag diffusion extracellular to periplasm
   Eltrombopag [extracellular space] <=> Eltrombopag [periplasm]

475. 17beta-estradiol 3-glucosiduronic acid diffusion extracellular to periplasm
   17beta-estradiol 3-glucosiduronic acid [extracellular space] <=> 17beta-estradiol 3-glucosiduronic acid [periplasm]

476. Glucuronate transport in via proton symport estradiol-17-glucuronide, periplasmatic
   17beta-estradiol 3-glucosiduronic acid [periplasm] + proton [periplasm] => 17beta-estradiol 3-glucosiduronic acid [cytosol] + proton [cytosol]

477. beta-glucuronidase reaction product export estradiol, periplasmatic
   Estradiol c [cytosol] => Estradiol c [periplasm]

478. estradiol diffusion extracellular to periplasm
   Estradiol c [extracellular space] <=> Estradiol c [periplasm]

479. 16-Glucuronide-estriol diffusion extracellular to periplasm
   16-Glucuronide-estriol [extracellular space] <=> 16-Glucuronide-estriol [periplasm]

480. Glucuronate transport in via proton symport estriol-16-glucuronide, periplasmatic
   16-Glucuronide-estriol [periplasm] + proton [periplasm] => 16-Glucuronide-estriol [cytosol] + proton [cytosol]

481. beta-glucuronidase reaction product export estriol, periplasmatic
   Estriol c [cytosol] => Estriol c [periplasm]

482. estriol diffusion extracellular to periplasm
   Estriol c [extracellular space] <=> Estriol c [periplasm]

483. estrone 3-glucosiduronic acid diffusion extracellular to periplasm
   estrone 3-glucosiduronic acid [extracellular space] <=> estrone 3-glucosiduronic acid [periplasm]

484. Glucuronate transport in via proton symport Estrone-3-glucuronide, periplasmatic
   estrone 3-glucosiduronic acid [periplasm] + proton [periplasm] => estrone 3-glucosiduronic acid [cytosol] + proton [cytosol]

485. estrone diffusion extracellular to periplasm
   Estrone cytosol [extracellular space] <=> Estrone cytosol [periplasm]

486. beta-glucuronidase reaction product export estrone, periplasmatic
   Estrone cytosol [cytosol] => Estrone cytosol [periplasm]

487. etha[c] diffusion extracellular to periplasm
   Ethanolamine [extracellular space] <=> Ethanolamine [periplasm]

488. Ethanolamine transport in via proton symport, periplasmatic
   Ethanolamine [periplasm] + proton [periplasm] => Ethanolamine [cytosol] + proton [cytosol]

489. ethanesulfonate diffusion extracellular to periplasm
   ethanesulfonate [extracellular space] <=> ethanesulfonate [periplasm]

490. ethanesulfonate transport via ABC system, periplasmatic
   ATP [cytosol] + ethanesulfonate [periplasm] + Water [cytosol] => ADP [cytosol] + ethanesulfonate [cytosol] + proton [cytosol] + hydrogenphosphate [cytosol]

491. ethanol diffusion extracellular to periplasm
   Ethanol [extracellular space] <=> Ethanol [periplasm]

492. ethanol reversible transport via proton symport, periplasmatic
   Ethanol [periplasm] + proton [periplasm] <=> Ethanol [cytosol] + proton [cytosol]

493. Ezetimibe Glucuronide diffusion extracellular to periplasm
   Ezetimibe Glucuronide [extracellular space] <=> Ezetimibe Glucuronide [periplasm]

494. Glucuronate transport in via proton symport Ezetimibe Glucuronide, periplasmatic
   Ezetimibe Glucuronide [periplasm] + proton [periplasm] => Ezetimibe Glucuronide [cytosol] + proton [cytosol]

495. beta-glucuronidase reaction product export Ezetimibe, periplasmatic
   Ezetimibe [cytosol] => Ezetimibe [periplasm]

496. Ezetimibe diffusion extracellular to periplasm
   Ezetimibe [extracellular space] <=> Ezetimibe [periplasm]

497. formaldehyde diffusion extracellular to periplasm
   formaldehyde [extracellular space] <=> formaldehyde [periplasm]

498. Free Diffusion, periplasmatic
   formaldehyde [periplasm] <=> formaldehyde [cytosol]

499. 5-Fluorocytosine diffusion extracellular to periplasm
   5-Fluorocytosine [extracellular space] <=> 5-Fluorocytosine [periplasm]

500. 5-fluorocytosine transport via Faciliated Diffusion, periplasmatic
   5-Fluorocytosine [periplasm] <=> 5-Fluorocytosine [cytosol]

501. Fe2+ diffusion extracellular to periplasm
   Fe2+ [extracellular space] <=> Fe2+ [periplasm]

502. iron (II) transport via ABC system, periplasmatic
   ATP [cytosol] + Fe2+ [periplasm] + Water [cytosol] => ADP [cytosol] + Fe2+ [cytosol] + proton [cytosol] + hydrogenphosphate [cytosol]

503. Fe3+ diffusion extracellular to periplasm
   Fe3+ [extracellular space] <=> Fe3+ [periplasm]

504. iron (III) transport via ABC system, periplasmatic, EC 3.6.3.30
   ATP [cytosol] + Fe3+ [periplasm] + Water [cytosol] => ADP [cytosol] + Fe3+ [cytosol] + proton [cytosol] + hydrogenphosphate [cytosol]

505. iron III transport, periplasmatic
   Fe3+ [periplasm] => Fe3+ [cytosol]

506. Ferrichrome diffusion extracellular to periplasm
   Ferrichrome [extracellular space] <=> Ferrichrome [periplasm]

507. Ferrichrome transport via ABC module, periplasmatic, EC 3.6.3.34
   ATP [cytosol] + Ferrichrome [periplasm] + Water [cytosol] => ADP [cytosol] + Ferrichrome [cytosol] + proton [cytosol] + hydrogenphosphate [cytosol]

508. Folate secretion, periplasmatic
   Folate [cytosol] => Folate [periplasm]

509. Folate diffusion extracellular to periplasm
   Folate [extracellular space] <=> Folate [periplasm]

510. Formate diffusion extracellular to periplasm
   Formate [extracellular space] <=> Formate [periplasm]

511. formate transport via diffusion, periplasmatic
   Formate [periplasm] <=> Formate [cytosol]

512. D-Fructuronate diffusion extracellular to periplasm
   D-Fructuronate [extracellular space] <=> D-Fructuronate [periplasm]

513. D-fructuronate transport via proton symport, reversible, periplasmatic
   D-Fructuronate [periplasm] + proton [periplasm] <=> D-Fructuronate [cytosol] + proton [cytosol]

514. D-Fructose diffusion extracellular to periplasm
   D-Fructose [extracellular space] <=> D-Fructose [periplasm]

515. D-fructose transport via PEP:Pyr PTS, periplasmatic
   D-Fructose [periplasm] + Phosphoenolpyruvate [cytosol] => D-Fructose 1-phosphate [cytosol] + Pyruvate [cytosol]

516. L-Fucose 1-phosphate diffusion extracellular to periplasm
   L-Fucose 1-phosphate [extracellular space] <=> L-Fucose 1-phosphate [periplasm]

517. Fucose 1-phosphate transport via phosphate antiport, periplasmatic
   L-Fucose 1-phosphate [periplasm] + 2 hydrogenphosphate [cytosol] <=> L-Fucose 1-phosphate [cytosol] + 2 hydrogenphosphate [periplasm]

518. Fumarate diffusion extracellular to periplasm
   Fumarate [extracellular space] <=> Fumarate [periplasm]

519. Fumarate transport via proton symport (2 H), periplasmatic
   Fumarate [periplasm] + 2 proton [periplasm] => Fumarate [cytosol] + 2 proton [cytosol]

520. Fumarate transport via diffusion, periplasmatic
   Fumarate [cytosol] <=> Fumarate [periplasm]

521. fumarate irreversible transport via symport, periplasmatic
   Fumarate [periplasm] + proton [periplasm] => Fumarate [cytosol] + proton [cytosol]

522. fluvstatin-glucuronide diffusion extracellular to periplasm
   fluvstatin-glucuronide [extracellular space] <=> fluvstatin-glucuronide [periplasm]

523. Glucuronate transport in via proton symport fluvstatin-glucuronide, periplasmatic
   fluvstatin-glucuronide [periplasm] + proton [periplasm] => fluvstatin-glucuronide [cytosol] + proton [cytosol]

524. des-isopropyl-dihydro-fluvastatin-tetranor-glucuronide diffusion extracellular to periplasm
   des-isopropyl-dihydro-fluvastatin-tetranor-glucuronide [extracellular space] <=> des-isopropyl-dihydro-fluvastatin-tetranor-glucuronide [periplasm]

525. Glucuronate transport in via proton symport des-isopropyl-dihydro-fluvastatin-tetranor-glucuronide, periplasmatic
   des-isopropyl-dihydro-fluvastatin-tetranor-glucuronide [periplasm] + proton [periplasm] => des-isopropyl-dihydro-fluvastatin-tetranor-glucuronide [cytosol] + proton [cytosol]

526. beta-glucuronidase reaction product export des-isopropyl-dihydro-fluvastatin-tetranor, periplasmatic
   des-isopropyl-dihydro-fluvastatin-tetranor [cytosol] => des-isopropyl-dihydro-fluvastatin-tetranor [periplasm]

527. des-isopropyl-dihydro-fluvastatin-tetranor diffusion extracellular to periplasm
   des-isopropyl-dihydro-fluvastatin-tetranor [extracellular space] <=> des-isopropyl-dihydro-fluvastatin-tetranor [periplasm]

528. beta-glucuronidase reaction product export fluvastatin, periplasmatic
   fluvastatin [cytosol] => fluvastatin [periplasm]

529. fluvastatin diffusion extracellular to periplasm
   fluvastatin [extracellular space] <=> fluvastatin [periplasm]

530. D-Glucose 6-phosphate diffusion extracellular to periplasm
   D-Glucose 6-phosphate [extracellular space] <=> D-Glucose 6-phosphate [periplasm]

531. Glucose-6-phosphate transport via phosphate antiport, periplasmatic
   D-Glucose 6-phosphate [periplasm] + 2 hydrogenphosphate [cytosol] => D-Glucose 6-phosphate [cytosol] + 2 hydrogenphosphate [periplasm]

532. D-Galactonate diffusion extracellular to periplasm
   D-Galactonate [extracellular space] <=> D-Galactonate [periplasm]

533. D-galactonate transport via proton symport, reversible, periplasmatic
   D-Galactonate [periplasm] + proton [periplasm] <=> D-Galactonate [cytosol] + proton [cytosol]

534. D-Galactarate diffusion extracellular to periplasm
   D-Galactarate [extracellular space] <=> D-Galactarate [periplasm]

535. galactarate transport in via proton symport, periplasmatic
   D-Galactarate [periplasm] + proton [periplasm] <=> D-Galactarate [cytosol] + proton [cytosol]

536. galactitol diffusion extracellular to periplasm
   galactitol [extracellular space] <=> galactitol [periplasm]

537. Galactitol transport via PEP:Pyr PTS, periplasmatic
   galactitol [periplasm] + Phosphoenolpyruvate [cytosol] => Galactitol 1-phosphate [cytosol] + Pyruvate [cytosol]

538. galacturonate transport in via proton symport, periplasmatic
   D-Galacturonate [cytosol] + proton [cytosol] <=> D-Galacturonate [periplasm] + proton [periplasm]

539. D-Galacturonate diffusion extracellular to periplasm
   D-Galacturonate [extracellular space] <=> D-Galacturonate [periplasm]

540. D-Galactose diffusion extracellular to periplasm
   D-Galactose [extracellular space] <=> D-Galactose [periplasm]

541. D-galactose transport via ABC system, periplasmatic, EC 3.6.3.17
   ATP [cytosol] + D-Galactose [periplasm] + Water [cytosol] => ADP [cytosol] + D-Galactose [cytosol] + proton [cytosol] + hydrogenphosphate [cytosol]

542. Galactose Transport (Uniport), periplasmatic
   D-Galactose [periplasm] <=> D-Galactose [cytosol]

543. D-Galactose Transport via Proton Symport, periplasmatic
   D-Galactose [periplasm] + 2 proton [periplasm] => D-Galactose [cytosol] + 2 proton [cytosol]

544. D-Glucosamine diffusion extracellular to periplasm
   D-Glucosamine [extracellular space] <=> D-Glucosamine [periplasm]

545. D-glucosamine transport via PEP:Pyr PTS, periplasmatic
   D-Glucosamine [periplasm] + Phosphoenolpyruvate [cytosol] => D-Glucosamine 6-phosphate [cytosol] + Pyruvate [cytosol]

546. gamma-butyrobetaine transport, periplasmatic
   gamma-butyrobetaine [cytosol] => gamma-butyrobetaine [periplasm]

547. glucuronide-conjugate of 3-methoxy-acetaminophen diffusion extracellular to periplasm
   glucuronide-conjugate of 3-methoxy-acetaminophen [extracellular space] <=> glucuronide-conjugate of 3-methoxy-acetaminophen [periplasm]

548. Glucuronate transport in via proton symport glucuronide-conjugate of 3-methoxy-acetaminophen, periplasmatic
   glucuronide-conjugate of 3-methoxy-acetaminophen [periplasm] + proton [periplasm] => glucuronide-conjugate of 3-methoxy-acetaminophen [cytosol] + proton [cytosol]

549. D-gluconate diffusion extracellular to periplasm
   D-gluconate [extracellular space] <=> D-gluconate [periplasm]

550. D-gluconate transport via proton symport, reversible, periplasmatic
   D-gluconate [periplasm] + proton [periplasm] <=> D-gluconate [cytosol] + proton [cytosol]

551. D-glucarate(2-) diffusion extracellular to periplasm
   D-glucarate(2-) [extracellular space] <=> D-glucarate(2-) [periplasm]

552. glucarate transport in via proton symport, periplasmatic
   D-glucarate(2-) [periplasm] + proton [periplasm] <=> D-glucarate(2-) [cytosol] + proton [cytosol]

553. D-glucuronate diffusion extracellular to periplasm
   D-glucuronate [extracellular space] <=> D-glucuronate [periplasm]

554. glucuronate transport in via proton symport, periplasmatic
   D-glucuronate [periplasm] + proton [periplasm] <=> D-glucuronate [cytosol] + proton [cytosol]

555. D-glucose diffusion extracellular to periplasm
   D-glucose [extracellular space] <=> D-glucose [periplasm]

556. D-glucose transport via ABC system, periplasmatic, EC 3.6.3.17
   ATP [cytosol] + D-glucose [periplasm] + Water [cytosol] => ADP [cytosol] + D-glucose [cytosol] + proton [cytosol] + hydrogenphosphate [cytosol]

557. D-glucose transport via PEP:Pyr PTS, periplasmatic
   D-glucose [periplasm] + Phosphoenolpyruvate [cytosol] => D-Glucose 6-phosphate [cytosol] + Pyruvate [cytosol]

558. L-glutamine diffusion extracellular to periplasm
   L-glutamine [extracellular space] <=> L-glutamine [periplasm]

559. L-glutamine transport via ABC system, periplasmatic, EC 3.6.3.21
   ATP [cytosol] + L-glutamine [periplasm] + Water [cytosol] => ADP [cytosol] + L-glutamine [cytosol] + proton [cytosol] + hydrogenphosphate [cytosol]

560. L-glutamine reversible transport via proton symport, periplasmatic
   L-glutamine [periplasm] + proton [periplasm] <=> L-glutamine [cytosol] + proton [cytosol]

561. Galantamine Glucuronide diffusion extracellular to periplasm
   Galantamine Glucuronide [extracellular space] <=> Galantamine Glucuronide [periplasm]

562. Glucuronate transport in via proton symport Galantamine Glucuronide, periplasmatic
   Galantamine Glucuronide [periplasm] + proton [periplasm] => Galantamine Glucuronide [cytosol] + proton [cytosol]

563. beta-glucuronidase reaction product export Galantamine, periplasmatic
   Galantamine [cytosol] => Galantamine [periplasm]

564. Galantamine diffusion extracellular to periplasm
   Galantamine [extracellular space] <=> Galantamine [periplasm]

565. L-glutamate diffusion extracellular to periplasm
   L-glutamate [extracellular space] <=> L-glutamate [periplasm]

566. L-glutamate transport via ABC system, periplasmatic, EC 3.6.3.21
   ATP [cytosol] + L-glutamate [periplasm] + Water [cytosol] => ADP [cytosol] + L-glutamate [cytosol] + proton [cytosol] + hydrogenphosphate [cytosol]

567. L-glutamate transport in via proton symport, periplasmatic
   L-glutamate [periplasm] + proton [periplasm] => L-glutamate [cytosol] + proton [cytosol]

568. Major Facilitator (Mfs) Tcdb:2.A.18.6.3, periplasmatic
   L-glutamate [periplasm] + Sodium [periplasm] => L-glutamate [cytosol] + Sodium [cytosol]

569. Glycyl-L-asparagine diffusion extracellular to periplasm
   Glycyl-L-asparagine [extracellular space] <=> Glycyl-L-asparagine [periplasm]

570. Glycyl-L-asparagine transport via ABC system, periplasmatic
   ATP [cytosol] + Glycyl-L-asparagine [periplasm] + Water [cytosol] => ADP [cytosol] + Glycyl-L-asparagine [cytosol] + proton [cytosol] + hydrogenphosphate [cytosol]

571. Glycyl-L-aspartate diffusion extracellular to periplasm
   Glycyl-L-aspartate [extracellular space] <=> Glycyl-L-aspartate [periplasm]

572. Glycyl-L-aspartate transport via ABC system, periplasmatic
   ATP [cytosol] + Glycyl-L-aspartate [periplasm] + Water [cytosol] => ADP [cytosol] + Glycyl-L-aspartate [cytosol] + proton [cytosol] + hydrogenphosphate [cytosol]

573. glycine betaine diffusion extracellular to periplasm
   glycine betaine [extracellular space] <=> glycine betaine [periplasm]

574. Glycine betaine transport via ABC system, periplasmatic
   ATP [cytosol] + glycine betaine [periplasm] + Water [cytosol] => ADP [cytosol] + glycine betaine [cytosol] + proton [cytosol] + hydrogenphosphate [cytosol]

575. Glycine betaine transport via proton symport, reversible, periplasmatic
   glycine betaine [periplasm] + proton [periplasm] <=> glycine betaine [cytosol] + proton [cytosol]

576. Glycerol 3-phosphate diffusion extracellular to periplasm
   Glycerol 3-phosphate [extracellular space] <=> Glycerol 3-phosphate [periplasm]

577. sn-Glycerol 3-phosphate transport via ABC system, periplasmatic, EC 3.6.3.20
   ATP [cytosol] + Glycerol 3-phosphate [periplasm] + Water [cytosol] => ADP [cytosol] + Glycerol 3-phosphate [cytosol] + proton [cytosol] + hydrogenphosphate [cytosol]

578. glycerol-3-phosphate transport in via proton symport irreversible, periplasmatic
   Glycerol 3-phosphate [periplasm] + proton [periplasm] => Glycerol 3-phosphate [cytosol] + proton [cytosol]

579. glycolate diffusion extracellular to periplasm
   glycolate [extracellular space] <=> glycolate [periplasm]

580. glycolate transport via proton symport, reversible, periplasmatic
   glycolate [periplasm] + proton [periplasm] <=> glycolate [cytosol] + proton [cytosol]

581. Gly-Cys diffusion extracellular to periplasm
   Gly-Cys [extracellular space] <=> Gly-Cys [periplasm]

582. Gly-Cys ABC transporter, periplasmatic
   ATP [cytosol] + Gly-Cys [periplasm] + Water [cytosol] => ADP [cytosol] + Gly-Cys [cytosol] + proton [cytosol] + hydrogenphosphate [cytosol]

583. Glycerol diffusion extracellular to periplasm
   Glycerol [extracellular space] <=> Glycerol [periplasm]

584. Glycerol Transport via Channel, periplasmatic
   Glycerol [cytosol] <=> Glycerol [periplasm]

585. Glycyl-L-glutamine diffusion extracellular to periplasm
   Glycyl-L-glutamine [extracellular space] <=> Glycyl-L-glutamine [periplasm]

586. Glycyl-L-glutamine transport via ABC system, periplasmatic
   ATP [cytosol] + Glycyl-L-glutamine [periplasm] + Water [cytosol] => ADP [cytosol] + Glycyl-L-glutamine [cytosol] + proton [cytosol] + hydrogenphosphate [cytosol]

587. Glycyl-L-glutamate diffusion extracellular to periplasm
   Glycyl-L-glutamate [extracellular space] <=> Glycyl-L-glutamate [periplasm]

588. Glycyl-L-glutamate transport via ABC system, periplasmatic
   ATP [cytosol] + Glycyl-L-glutamate [periplasm] + Water [cytosol] => ADP [cytosol] + Glycyl-L-glutamate [cytosol] + proton [cytosol] + hydrogenphosphate [cytosol]

589. Glycylleucine diffusion extracellular to periplasm
   Glycylleucine [extracellular space] <=> Glycylleucine [periplasm]

590. Transport of Glycylleucine by the Apical Pept1 Amino Acid Transporters, periplasmatic
   Glycylleucine [periplasm] + proton [periplasm] => Glycylleucine [cytosol] + proton [cytosol]

591. Glycyl-L-methionine diffusion extracellular to periplasm
   Glycyl-L-methionine [extracellular space] <=> Glycyl-L-methionine [periplasm]

592. Glycyl-L-methionine transport via ABC system, periplasmatic
   ATP [cytosol] + Glycyl-L-methionine [periplasm] + Water [cytosol] => ADP [cytosol] + Glycyl-L-methionine [cytosol] + proton [cytosol] + hydrogenphosphate [cytosol]

593. Glycylphenylalanine diffusion extracellular to periplasm
   Glycylphenylalanine [extracellular space] <=> Glycylphenylalanine [periplasm]

594. Glycyl-L-phenylalanine transport via ABC system, periplasmatic
   ATP [cytosol] + Glycylphenylalanine [periplasm] + Water [cytosol] => ADP [cytosol] + Glycylphenylalanine [cytosol] + proton [cytosol] + hydrogenphosphate [cytosol]

595. Glycylproline diffusion extracellular to periplasm
   Glycylproline [extracellular space] <=> Glycylproline [periplasm]

596. Glycyl-L-proline transport via ABC system, periplasmatic
   ATP [cytosol] + Glycylproline [periplasm] + Water [cytosol] => ADP [cytosol] + Glycylproline [cytosol] + proton [cytosol] + hydrogenphosphate [cytosol]

597. Glycyl-L-tyrosine diffusion extracellular to periplasm
   Glycyl-L-tyrosine [extracellular space] <=> Glycyl-L-tyrosine [periplasm]

598. Glycyl-L-tyrosine transport via ABC system, periplasmatic
   ATP [cytosol] + Glycyl-L-tyrosine [periplasm] + Water [cytosol] => ADP [cytosol] + Glycyl-L-tyrosine [cytosol] + proton [cytosol] + hydrogenphosphate [cytosol]

599. Glycine diffusion extracellular to periplasm
   Glycine [extracellular space] <=> Glycine [periplasm]

600. Glycine Reversible Transport via Proton Symport, periplasmatic
   Glycine [periplasm] + proton [periplasm] <=> Glycine [cytosol] + proton [cytosol]

601. Gemfibrozil 1-O-Beta-Glucuronide diffusion extracellular to periplasm
   Gemfibrozil 1-O-Beta-Glucuronide [extracellular space] <=> Gemfibrozil 1-O-Beta-Glucuronide [periplasm]

602. Glucuronate transport in via proton symport Gemfibrozil 1-O-Beta-Glucuronide, periplasmatic
   Gemfibrozil 1-O-Beta-Glucuronide [periplasm] + proton [periplasm] => Gemfibrozil 1-O-Beta-Glucuronide [cytosol] + proton [cytosol]

603. M3 Glucuronide diffusion extracellular to periplasm
   M3 Glucuronide [extracellular space] <=> M3 Glucuronide [periplasm]

604. Glucuronate transport in via proton symport M3 Glucuronide, periplasmatic
   M3 Glucuronide [periplasm] + proton [periplasm] => M3 Glucuronide [cytosol] + proton [cytosol]

605. beta-glucuronidase reaction product export Gemfibrozil M3 (Benzoic Acid Metabolite), periplasmatic
   Gemfibrozil M3 (Benzoic Acid Metabolite) [cytosol] => Gemfibrozil M3 (Benzoic Acid Metabolite) [periplasm]

606. Gemfibrozil M3 (Benzoic Acid Metabolite) diffusion extracellular to periplasm
   Gemfibrozil M3 (Benzoic Acid Metabolite) [extracellular space] <=> Gemfibrozil M3 (Benzoic Acid Metabolite) [periplasm]

607. M2 Glucuronide diffusion extracellular to periplasm
   M2 Glucuronide [extracellular space] <=> M2 Glucuronide [periplasm]

608. Glucuronate transport in via proton symport M2 Glucuronide, periplasmatic
   M2 Glucuronide [periplasm] + proton [periplasm] => M2 Glucuronide [cytosol] + proton [cytosol]

609. beta-glucuronidase reaction product export Gemfibrozil M2 (Benzyl Alcohol Metabolite), periplasmatic
   Gemfibrozil M2 (Benzyl Alcohol Metabolite) [cytosol] => Gemfibrozil M2 (Benzyl Alcohol Metabolite) [periplasm]

610. Gemfibrozil M2 (Benzyl Alcohol Metabolite) diffusion extracellular to periplasm
   Gemfibrozil M2 (Benzyl Alcohol Metabolite) [extracellular space] <=> Gemfibrozil M2 (Benzyl Alcohol Metabolite) [periplasm]

611. M1 Glucuronide diffusion extracellular to periplasm
   M1 Glucuronide [extracellular space] <=> M1 Glucuronide [periplasm]

612. Glucuronate transport in via proton symport M1 Glucuronide, periplasmatic
   M1 Glucuronide [periplasm] + proton [periplasm] => M1 Glucuronide [cytosol] + proton [cytosol]

613. beta-glucuronidase reaction product export Gemfibrozil M1 (4-Ring Hydroxylated Metabolite), periplasmatic
   Gemfibrozil M1 (4-Ring Hydroxylated Metabolite) [cytosol] => Gemfibrozil M1 (4-Ring Hydroxylated Metabolite) [periplasm]

614. Gemfibrozil M1 (4-Ring Hydroxylated Metabolite) diffusion extracellular to periplasm
   Gemfibrozil M1 (4-Ring Hydroxylated Metabolite) [extracellular space] <=> Gemfibrozil M1 (4-Ring Hydroxylated Metabolite) [periplasm]

615. beta-glucuronidase reaction product export Gemfibrozil, periplasmatic
   Gemfibrozil [cytosol] => Gemfibrozil [periplasm]

616. Gemfibrozil diffusion extracellular to periplasm
   Gemfibrozil [extracellular space] <=> Gemfibrozil [periplasm]

617. Guanosine diffusion extracellular to periplasm
   Guanosine [extracellular space] <=> Guanosine [periplasm]

618. Guanosine Transport in via Proton Symport Reversible, periplasmatic
   Guanosine [periplasm] + proton [periplasm] <=> Guanosine [cytosol] + proton [cytosol]

619. glucuronide-thiomethyl-acetaminophen conjugate diffusion extracellular to periplasm
   glucuronide-thiomethyl-acetaminophen conjugate [extracellular space] <=> glucuronide-thiomethyl-acetaminophen conjugate [periplasm]

620. Glucuronate transport in via proton symport glucuronide-thiomethyl-acetaminophen conjugate, periplasmatic
   glucuronide-thiomethyl-acetaminophen conjugate [periplasm] + proton [periplasm] => glucuronide-thiomethyl-acetaminophen conjugate [cytosol] + proton [cytosol]

621. Water diffusion extracellular to periplasm
   Water [extracellular space] <=> Water [periplasm]

622. H2O Transport via Diffusion, periplasmatic
   Water [periplasm] <=> Water [cytosol]

623. hydrogen transport, periplasmatic
   Hydrogen [cytosol] <=> Hydrogen [periplasm]

624. Hydrogen diffusion extracellular to periplasm
   Hydrogen [extracellular space] <=> Hydrogen [periplasm]

625. Hexadecanoate (n-C16:0) diffusion extracellular to periplasm
   Hexadecanoate (n-C16:0) [extracellular space] <=> Hexadecanoate (n-C16:0) [periplasm]

626. Hexadecanoate transport via proton symport, periplasmatic
   proton [periplasm] + Hexadecanoate (n-C16:0) [periplasm] => proton [cytosol] + Hexadecanoate (n-C16:0) [cytosol]

627. hexanesulfonate diffusion extracellular to periplasm
   hexanesulfonate [extracellular space] <=> hexanesulfonate [periplasm]

628. hexanesulfonate transport via ABC system, periplasmatic
   ATP [cytosol] + Water [cytosol] + hexanesulfonate [periplasm] => ADP [cytosol] + proton [cytosol] + hexanesulfonate [cytosol] + hydrogenphosphate [cytosol]

629. Mercury (Hg+2) ABC transporter, periplasmatic
   ATP [cytosol] + Water [cytosol] + Hg2+ [cytosol] => ADP [cytosol] + proton [cytosol] + Hg2+ [periplasm] + hydrogenphosphate [cytosol]

630. Hg2+ diffusion extracellular to periplasm
   Hg2+ [extracellular space] <=> Hg2+ [periplasm]

631. L-histidine diffusion extracellular to periplasm
   L-histidine [extracellular space] <=> L-histidine [periplasm]

632. L-histidine transport via ABC system, periplasmatic, EC 3.6.3.21
   ATP [cytosol] + Water [cytosol] + L-histidine [periplasm] => ADP [cytosol] + proton [cytosol] + L-histidine [cytosol] + hydrogenphosphate [cytosol]

633. L-histidine reversible transport via proton symport, periplasmatic
   proton [periplasm] + L-histidine [periplasm] <=> proton [cytosol] + L-histidine [cytosol]

634. Hesperetin 3,7-Diglucuronide diffusion extracellular to periplasm
   Hesperetin 3,7-Diglucuronide [extracellular space] <=> Hesperetin 3,7-Diglucuronide [periplasm]

635. Glucuronate transport in via proton symport Hesperetin 3 7-Diglucuronide, periplasmatic
   proton [periplasm] + Hesperetin 3,7-Diglucuronide [periplasm] => proton [cytosol] + Hesperetin 3,7-Diglucuronide [cytosol]

636. Hesperetin 3-O-Glucuronide 7-Sulfate diffusion extracellular to periplasm
   Hesperetin 3-O-Glucuronide 7-Sulfate [extracellular space] <=> Hesperetin 3-O-Glucuronide 7-Sulfate [periplasm]

637. Glucuronate transport in via proton symport Hesperetin 3-O-Glucuronide 7-Sulfate, periplasmatic
   proton [periplasm] + Hesperetin 3-O-Glucuronide 7-Sulfate [periplasm] => proton [cytosol] + Hesperetin 3-O-Glucuronide 7-Sulfate [cytosol]

638. Hesperetin 3-O-Glucuronide (Aglycone Of Hesperidin) diffusion extracellular to periplasm
   Hesperetin 3-O-Glucuronide (Aglycone Of Hesperidin) [extracellular space] <=> Hesperetin 3-O-Glucuronide (Aglycone Of Hesperidin) [periplasm]

639. Glucuronate transport in via proton symport Hesperetin 3-O-Glucuronide (Aglycone Of Hesperidin), periplasmatic
   proton [periplasm] + Hesperetin 3-O-Glucuronide (Aglycone Of Hesperidin) [periplasm] => proton [cytosol] + Hesperetin 3-O-Glucuronide (Aglycone Of Hesperidin) [cytosol]

640. beta-glucuronidase reaction product export Hesperetin 3-O-Glucuronide (Aglycone Of Hesperidin), periplasmatic
   Hesperetin 3-O-Glucuronide (Aglycone Of Hesperidin) [cytosol] => Hesperetin 3-O-Glucuronide (Aglycone Of Hesperidin) [periplasm]

641. beta-glucuronidase reaction product export Hesperetin 3-O-Sulfate, periplasmatic
   Hesperetin 3-O-Sulfate [cytosol] => Hesperetin 3-O-Sulfate [periplasm]

642. Hesperetin 3-O-Sulfate diffusion extracellular to periplasm
   Hesperetin 3-O-Sulfate [extracellular space] <=> Hesperetin 3-O-Sulfate [periplasm]

643. Hesperetin 7-O-Glucuronide 3-Sulfate diffusion extracellular to periplasm
   Hesperetin 7-O-Glucuronide 3-Sulfate [extracellular space] <=> Hesperetin 7-O-Glucuronide 3-Sulfate [periplasm]

644. Glucuronate transport in via proton symport Hesperetin 7-O-Glucuronide 3-Sulfate, periplasmatic
   proton [periplasm] + Hesperetin 7-O-Glucuronide 3-Sulfate [periplasm] => proton [cytosol] + Hesperetin 7-O-Glucuronide 3-Sulfate [cytosol]

645. Hesperetin 7-O-Glucuronide (Aglycone Of Hesperidin) diffusion extracellular to periplasm
   Hesperetin 7-O-Glucuronide (Aglycone Of Hesperidin) [extracellular space] <=> Hesperetin 7-O-Glucuronide (Aglycone Of Hesperidin) [periplasm]

646. Glucuronate transport in via proton symport Hesperetin 7-O-Glucuronide (Aglycone Of Hesperidin), periplasmatic
   proton [periplasm] + Hesperetin 7-O-Glucuronide (Aglycone Of Hesperidin) [periplasm] => proton [cytosol] + Hesperetin 7-O-Glucuronide (Aglycone Of Hesperidin) [cytosol]

647. beta-glucuronidase reaction product export Hesperetin 7-O-Glucuronide (Aglycone Of Hesperidin), periplasmatic
   Hesperetin 7-O-Glucuronide (Aglycone Of Hesperidin) [cytosol] => Hesperetin 7-O-Glucuronide (Aglycone Of Hesperidin) [periplasm]

648. beta-glucuronidase reaction product export Hesperetin 7-O-Sulfate, periplasmatic
   Hesperetin 7-O-Sulfate [cytosol] => Hesperetin 7-O-Sulfate [periplasm]

649. Hesperetin 7-O-Sulfate diffusion extracellular to periplasm
   Hesperetin 7-O-Sulfate [extracellular space] <=> Hesperetin 7-O-Sulfate [periplasm]

650. beta-glucuronidase reaction product export Hesperetin, periplasmatic
   Hesperetin [cytosol] => Hesperetin [periplasm]

651. Hesperetin diffusion extracellular to periplasm
   Hesperetin [extracellular space] <=> Hesperetin [periplasm]

652. Hypoxanthine diffusion extracellular to periplasm
   Hypoxanthine [extracellular space] <=> Hypoxanthine [periplasm]

653. Hypoxanthine transport irreversible, periplasmatic
   Hypoxanthine [periplasm] => Hypoxanthine [cytosol]

654. proton diffusion extracellular to periplasm
   proton [extracellular space] <=> proton [periplasm]

655. ibuprofen acyl glucuronide diffusion extracellular to periplasm
   ibuprofen acyl glucuronide [extracellular space] <=> ibuprofen acyl glucuronide [periplasm]

656. Glucuronate transport in via proton symport ibuprofen acyl glucuronide, periplasmatic
   proton [periplasm] + ibuprofen acyl glucuronide [periplasm] => proton [cytosol] + ibuprofen acyl glucuronide [cytosol]

657. beta-glucuronidase reaction product export ibuprofen-S, periplasmatic
   ibuprofen-S [cytosol] => ibuprofen-S [periplasm]

658. ibuprofen-S diffusion extracellular to periplasm
   ibuprofen-S [extracellular space] <=> ibuprofen-S [periplasm]

659. L-Idonate diffusion extracellular to periplasm
   L-Idonate [extracellular space] <=> L-Idonate [periplasm]

660. L-idonate transport via proton symport, reversible, periplasmatic, EC 3.6.3
   proton [periplasm] + L-Idonate [periplasm] <=> proton [cytosol] + L-Idonate [cytosol]

661. L-isoleucine diffusion extracellular to periplasm
   L-isoleucine [extracellular space] <=> L-isoleucine [periplasm]

662. L-isoleucine transport via ABC system, periplasmatic
   ATP [cytosol] + Water [cytosol] + L-isoleucine [periplasm] => ADP [cytosol] + proton [cytosol] + L-isoleucine [cytosol] + hydrogenphosphate [cytosol]

663. L-isoleucine reversible transport via proton symport, periplasmatic
   proton [periplasm] + L-isoleucine [periplasm] <=> proton [cytosol] + L-isoleucine [cytosol]

664. Indomethacin Glucuronide diffusion extracellular to periplasm
   Indomethacin Glucuronide [extracellular space] <=> Indomethacin Glucuronide [periplasm]

665. Glucuronate transport in via proton symport Indomethacin Glucuronide, periplasmatic
   proton [periplasm] + Indomethacin Glucuronide [periplasm] => proton [cytosol] + Indomethacin Glucuronide [cytosol]

666. beta-glucuronidase reaction product export Indomethacin, periplasmatic
   Indomethacin [cytosol] => Indomethacin [periplasm]

667. Indomethacin diffusion extracellular to periplasm
   Indomethacin [extracellular space] <=> Indomethacin [periplasm]

668. indole-3-acetate diffusion extracellular to periplasm
   indole-3-acetate [extracellular space] <=> indole-3-acetate [periplasm]

669. Indole-3-acetate transport in via proton symport reversible, periplasmatic
   proton [periplasm] + indole-3-acetate [periplasm] <=> proton [cytosol] + indole-3-acetate [cytosol]

670. Indole diffusion extracellular to periplasm
   Indole [extracellular space] <=> Indole [periplasm]

671. Indole transport via proton symport, reversible, periplasmatic
   proton [periplasm] + Indole [periplasm] <=> proton [cytosol] + Indole [cytosol]

672. Inosine diffusion extracellular to periplasm
   Inosine [extracellular space] <=> Inosine [periplasm]

673. Inosine Transport in via Proton Symport, Reversible, periplasmatic
   proton [periplasm] + Inosine [periplasm] <=> proton [cytosol] + Inosine [cytosol]

674. Indanyl Glucuronide M1 diffusion extracellular to periplasm
   Indanyl Glucuronide M1 [extracellular space] <=> Indanyl Glucuronide M1 [periplasm]

675. Glucuronate transport in via proton symport Indanyl Glucuronide M1, periplasmatic
   proton [periplasm] + Indanyl Glucuronide M1 [periplasm] => proton [cytosol] + Indanyl Glucuronide M1 [cytosol]

676. beta-glucuronidase reaction product export Indinavir, periplasmatic
   Indinavir [cytosol] => Indinavir [periplasm]

677. Indinavir diffusion extracellular to periplasm
   Indinavir [extracellular space] <=> Indinavir [periplasm]

678. Isethionic acid diffusion extracellular to periplasm
   Isethionic acid [extracellular space] <=> Isethionic acid [periplasm]

679. isethionate transport via ABC system, periplasmatic
   ATP [cytosol] + Water [cytosol] + Isethionic acid [periplasm] => ADP [cytosol] + proton [cytosol] + Isethionic acid [cytosol] + hydrogenphosphate [cytosol]

680. Isoniazid diffusion extracellular to periplasm
   Isoniazid [extracellular space] <=> Isoniazid [periplasm]

681. Isoniazid permease, periplasmatic
   Isoniazid [periplasm] <=> Isoniazid [cytosol]

682. Isosorbide 5-Mononitrate 2-Beta-D-Glucuronide diffusion extracellular to periplasm
   Isosorbide 5-Mononitrate 2-Beta-D-Glucuronide [extracellular space] <=> Isosorbide 5-Mononitrate 2-Beta-D-Glucuronide [periplasm]

683. Glucuronate transport in via proton symport Isosorbide 5-Mononitrate 2-Beta-D-Glucuronide, periplasmatic
   proton [periplasm] + Isosorbide 5-Mononitrate 2-Beta-D-Glucuronide [periplasm] => proton [cytosol] + Isosorbide 5-Mononitrate 2-Beta-D-Glucuronide [cytosol]